Glucosinolate biosynthesis in Myxococcus stipitatus (strain DSM 14675 / JCM 12634 / Mx s8)
Subsystem of Path2Models BMID000000142476, a genome-scale metabolic model of Myxococcus stipitatus (strain DSM 14675 / JCM 12634 / Mx s8). It holds 3 reactions and 3 genes.
The model assigns no subsystems; reactions are grouped by the KEGG pathway of their KEGG reaction, so a group may be only a fragment of its pathway. Arrows are two-way because the pipeline did not curate directions.

1. L-Valine:2-oxoglutarate aminotransferase (MNXR32586_i), EC 2.6.1.42, 2.6.1.6
   3-methyl-2-oxobutanoate + L-glutamate ⇌ L-valine zwitterion + 2-oxoglutarate  (intracellular)
   Genes: MYSTI_01715 or MYSTI_03447 or MYSTI_01116

2. L-Isoleucine:2-oxoglutarate aminotransferase (MNXR31743_i), EC 2.6.1.42, 2.6.1.67
   2-oxoglutarate + L-isoleucine zwitterion ⇌ (S)-3-methyl-2-oxovalerate + L-glutamate  (intracellular)
   Genes: MYSTI_01715 or MYSTI_03447 or MYSTI_01116

3. L-Leucine:2-oxoglutarate aminotransferase (MNXR31792_i), EC 2.6.1.42, 2.6.1.6, 2.6.1.67
   4-methyl-2-oxopentanoate + L-glutamate ⇌ L-leucine zwitterion + 2-oxoglutarate  (intracellular)
   Genes: MYSTI_01715 or MYSTI_03447 or MYSTI_01116

Genes: MYSTI_01715, MYSTI_03447, MYSTI_01116